Arginine and proline metabolism in Salmonella enterica subsp enterica serovar Agona str 63 H 87
Subsystem of AGORA2 Salmonella enterica subsp enterica serovar Agona str 63 H 87, a genome-scale metabolic model of Salmonella enterica subsp enterica serovar Agona str 63 H 87, version 2.01. It holds 44 reactions and 67 genes.

reaction | equation | compartment | EC | gene rule | PMID
1-Pyrroline-4-hydroxy-2-carboxylate aminohydrolase (decyclizing) | 1-Pyrroline-4-hydroxy-2-carboxylate + Water + proton ⇌ 2,5-Dioxopentanoate + Ammonium | cytosol | 3.5.4.22 | SA63_RS05430 | -
5-deoxyadenosine nuclosidase | 5-Deoxyadenosine + Water → 5-deoxyribose + Adenine | cytosol | - | - | -
acetylornithine transaminase | N(2)-acetyl-L-ornithine + 2-Oxoglutarate ⇌ 2-acetamido-5-oxopentanoate + L-glutamate | cytosol | 2.6.1.11 | 1265619.3.4090_7.peg | -
glutamate 5-kinase | ATP + L-glutamate → ADP + L-Glutamate 5-phosphate | cytosol | 2.7.2.11 | 1265619.3.2038.peg | -
Glutamate-5-semialdehyde dehydrogenase, reversible | L-Glutamate 5-phosphate + proton + Nicotinamide adenine dinucleotide phosphate - reduced ⇌ L-Glutamate 5-semialdehyde + Nicotinamide adenine dinucleotide phosphate + hydrogenphosphate | cytosol | 1.2.1.41 | SA63_RS09895 | -
ornithine transacetylase | N(2)-acetyl-L-ornithine + L-glutamate ⇌ N-acetyl-L-glutamate(2-) + Ornithine | cytosol | 2.3.1.35 | 1265619.3.4089.peg | -
acetylglutamate kinase | N-acetyl-L-glutamate(2-) + ATP → N-acetyl-L-gamma-glutamyl phosphate(3-) + ADP | cytosol | 2.7.2.8 | (WP_001068660.1 or SA63_RS19915) or (WP_001068660.1 or SA63_RS19915) | -
L-Arginine:glycine amidinotransferase | 4-Aminobutanoate + L-arginine ⇌ 4-Guanidinobutanoate + Ornithine | cytosol | - | SA63_RS09050 or SA63_RS19885 or SA63_RS12300 or WP_000130175.1 | -
4-Guanidinobutanoate amidinohydrolase | 4-Guanidinobutanoate + Water ⇌ 4-Aminobutanoate + Urea | cytosol | - | SA63_RS01510 or WP_001180680.1 | -
Adenosylmethionine Decarboxylase | S-Adenosyl-L-methionine + proton → S-Adenosylmethioninamine + Carbon dioxide | cytosol | 4.1.1.50 | SA63_RS11450 | -
allophanate hydrolase | Allophanate + Water + 3 proton → 2 Carbon dioxide + 2 Ammonium | cytosol | 3.5.1.54 | SA63_RS09440 and SA63_RS09445 | -
amidase | 4-Guanidinobutanamide + Water → 4-Guanidinobutanoate + Ammonium | cytosol | 3.5.1.4 | SA63_RS09825 | -
amidase | Water + 2-Phenylacetamide → Ammonium + phenylacetate | cytosol | 3.5.1.4 | SA63_RS09825 | -
amidase | Acetamide + Water → Acetate + Ammonium | cytosol | 3.5.1.4 | SA63_RS09825 | -
amidase | Acrylamide + Water → acrylate + Ammonium | cytosol | 3.5.1.4 | SA63_RS09825 | -
Arginine deiminase | L-arginine + Water → L-citrulline + Ammonium | cytosol | 3.5.3.6 | (WP_065304843.1 or SA63_RS13970) or (WP_065304843.1 or SA63_RS13970) | -
arginine decarboxylase | L-arginine + proton → agmatinium(2+) + Carbon dioxide | cytosol | 4.1.1.19 | SA63_RS11335 or SA63_RS03375 or (WP_001278580.1 or WP_000978690.1) | -
agmatinase | agmatinium(2+) + Water → Putrescine + Urea | cytosol | 3.5.3.11 | SA63_RS03325 or WP_000105550.1 | -
Spermidine:putrescine 4-aminobutyltransferase | Putrescine + Spermidine ⇌ trimethylenediaminium + Homospermidine | cytosol | - | SA63_RS19835 or WP_000197213.1 | -
Putrescine:putrescine 4-aminobutyltransferase (ammonia-forming) | 2 Putrescine ⇌ Homospermidine + Ammonium | cytosol | - | SA63_RS19835 or WP_000197213.1 | -
Putrescine Transaminase | 2-Oxoglutarate + Putrescine → 4-Aminobutanal + L-glutamate | cytosol | 2.6.1.29 | WP_000581214.1 or SA63_RS00905 | -
Arginine racemase | L-arginine ⇌ D-arginine | cytosol | - | SA63_RS01940 or SA63_RS19510 | -
Arginine succinyltransferase | L-arginine + Succinyl-CoA → Coenzyme A + proton + N2-Succinyl-L-arginine | cytosol | 2.3.1.109 | WP_001263885.1 or SA63_RS14795 | -
Succinylarginine dihydrolase | 2 Water + 2 proton + N2-Succinyl-L-arginine → Carbon dioxide + 2 Ammonium + N2-Succinyl-L-ornithine | cytosol | 2.6.1.69 | (WP_000123949.1 or SA63_RS14785) or (SA63_RS13970 or WP_065304843.1) | -
Succinylornithine transaminase | 2-Oxoglutarate + N2-Succinyl-L-ornithine → L-glutamate + N2-Succinyl-L-glutamate 5-semialdehyde | cytosol | 2.6.1.81 | SA63_RS14800 | -
Succinylglutamic semialdehyde dehydrogenase | Water + Nicotinamide adenine dinucleotide + N2-Succinyl-L-glutamate 5-semialdehyde → 2 proton + Nicotinamide adenine dinucleotide - reduced + N2-Succinyl-L-glutamate | cytosol | 1.2.1.71 | SA63_RS14790 | -
Succinylglutamate desuccinylase | Water + N2-Succinyl-L-glutamate → L-glutamate + Succinate | cytosol | 3.5.1.96 | (WP_000368450.1 or SA63_RS14780) or (WP_000368450.1 or SA63_RS14780) | -
Carbamate kinase | ATP + Carbon dioxide + Ammonium ⇌ ADP + Carbamoyl phosphate + 2 proton | cytosol | 2.7.2.2 | SA63_RS04855 or WP_000855343.1 or WP_000428749.1 or SA63_RS13965 | -
N-acetylornithine carbamoyltransferase | N(2)-acetyl-L-ornithine + Carbamoyl phosphate → N-Acetyl-L-citrulline + hydrogenphosphate | cytosol | 2.1.3.9 | WP_000593034.1 or SA63_RS12295 or WP_000098645.1 or SA63_RS03315 or WP_000087326.1 | -
Creatinine iminohydrolase | creatinine + Water + proton ⇌ N-Methylhydantoin + Ammonium | cytosol | - | WP_001176284.1 or SA63_RS06715 | -
L-Erythro-4-Hydroxyglutamate:2-Oxoglutarate Aminotransferase | 2-Oxoglutarate + erythro-4-hydroxy-L-glutamate(1-) → 4-hydroxy-2-oxoglutarate(2-) + L-glutamate | cytosol | 2.6.1.1 | WP_000462653.1 or SA63_RS14260 | -
2-dehydro-3-deoxy-phosphogluconate aldolase | 4-hydroxy-2-oxoglutarate(2-) ⇌ glyoxylate + Pyruvate | cytosol | 4.1.2.14 | (SA63_RS17790 and (SA63_RS13345 or SA63_RS17790 or SA63_RS13870)) or (SA63_RS13870 or SA63_RS13345 or SA63_RS17790) | -
gamma-glutamyl-gamma aminobutyric acid dehydrogenase | gamma-glutamyl-gamma-butyraldehyde + Water + Nicotinamide adenine dinucleotide phosphate ⇌ gamma-glutamyl-gamma aminobutyric acid + 2 proton + Nicotinamide adenine dinucleotide phosphate - reduced | cytosol | 1.2.1.- | WP_000799940.1 or WP_001289141.1 or SA63_RS08240 | -
Gamma-glutamyl-gamma aminobutyric acid dehydrogenase, NAD | gamma-glutamyl-gamma-butyraldehyde + Water + Nicotinamide adenine dinucleotide ⇌ gamma-glutamyl-gamma aminobutyric acid + 2 proton + Nicotinamide adenine dinucleotide - reduced | cytosol | 1.2.1.- | WP_000799940.1 or WP_001289141.1 or SA63_RS08240 | -
S-Adenosyl-L-methionine:[myelin-basic-protein]-arginine N-omega methyltransferase | S-Adenosyl-L-methionine + [Myeline basic protein] L-arginine ⇌ S-Adenosyl-L-homocysteine + proton + [Myeline basic protein] N(omega)-methyl-L-arginine | cytosol | - | WP_000095952.1 | -
methylthioadenosine nucleosidase | 5-Methylthioadenosine + Water → 5-Methylthio-D-ribose + Adenine | cytosol | 3.2.2.16 | SA63_RS16120 and SA63_RS16120 | -
L-ProlineNADP+ 5-oxidoreductase | Nicotinamide adenine dinucleotide phosphate + L-proline ⇌ 1-Pyrroline-5-carboxylate + 2 proton + Nicotinamide adenine dinucleotide phosphate - reduced | cytosol | 1.5.1.2 | SA63_RS05575 or WP_000412193.1 | -
L-ProlineNAD+ 5-Oxidoreductase | Nicotinamide adenine dinucleotide + L-proline → 1-Pyrroline-5-carboxylate + 2 proton + Nicotinamide adenine dinucleotide - reduced | cytosol | 1.5.1.2, 1.5.99.8 | WP_000412193.1 or SA63_RS05575 | -
Proline Dehydrogenase | Flavin adenine dinucleotide oxidized + L-proline → 1-Pyrroline-5-carboxylate + Flavin adenine dinucleotide reduced + proton | cytosol | 1.5.-.-, 1.5.99.8 | SA63_RS14635 | -
Proline dehydrogenase (trans-4-Hydroxy-L-proline) | trans-4-hydroxy-L-proline + Flavin adenine dinucleotide oxidized ⇌ L-1-Pyrroline-3-hydroxy-5-carboxylate + Flavin adenine dinucleotide reduced + proton | cytosol | 1.5.99.8 | SA63_RS14635 | -
Glutathionylspermidine amidase | Glutathionylspermidine + Water → Reduced glutathione + Spermidine | cytosol | 3.5.1.78 | SA63_RS03675 | -
Glutathionylspermidine synthetase | ATP + Reduced glutathione + Spermidine → ADP + Glutathionylspermidine + proton + hydrogenphosphate | cytosol | 6.3.1.8 | WP_000442833.1 or SA63_RS03675 | -
Spermidine acetyltransferase | Acetyl-CoA + Spermidine → N(1)-acetylspermidinium(2+) + Coenzyme A + proton | cytosol | 2.3.1.57 | SA63_RS07820 or WP_000199997.1 | -
Spermidine acetyltransferase (N8) | Acetyl-CoA + Spermidine → Coenzyme A + proton + N(8)-acetylspermidinium(2+) | cytosol | 2.3.1.57, 2.6.1.29 | SA63_RS07820 or WP_000199997.1 | -